Pyrimidine catabolism in Vibrio parahaemolyticus v110
Subsystem of AGORA2 Vibrio parahaemolyticus v110, a genome-scale metabolic model of Vibrio parahaemolyticus v110, version 2.01. It holds 15 reactions and 15 genes.

- 2-Deoxy-5-hydroxymethylcytidine-5-diphosphate + ATP ⇌ 2-Deoxy-5-hydroxymethylcytidine-5-triphosphate + ADP in the cytosol. ATP:2-deoxy-5-hydroxymethylcytidine-5-diphosphate phosphotransferase, encoded by WP_005460254.1.
- dCMP + H2O + H+ → dUMP + Ammonium in the cytosol. dCMP deaminase irreversible, encoded by I605_RS0109815.
- dUMP + H2O → Deoxyuridine + phosphate in the cytosol. 5-Nucleotidase (dUMP) (EC 3.1.3.5, 3.1.3.89), encoded by (I605_RS0122830 or I605_RS0102125 or I605_RS0103660) or I605_RS0105665.
- dCTP + 2 H2O → dUMP + Ammonium + Diphosphate in the cytosol. dCTP aminohydrolase (dUMP-forming), encoded by WP_015296604.1 or I605_RS0113610.
- 5,6-dihydrouracil + H2O → N-carbamoyl-beta-alaninate + H+ in the cytosol. Dihydropyrimidinase (5, 6-Dihydrouracil) (EC 3.5.2.2), encoded by I605_RS0121975.
- 5,6-dihydrothymine + H2O → 3-Ureidoisobutyrate + H+ in the cytosol. Dihydropyrimidinase (Dihydrothymine) (EC 3.5.2.2), encoded by I605_RS0121975.
- dUTP + H2O → dUMP + H+ + Diphosphate in the cytosol. DUTP Diphosphatase (EC 3.6.1.-, 3.6.1.23, 3.6.1.9), encoded by WP_023624867.1 or I605_RS0124265.
- H2O + UMP → phosphate + Uridine in the cytosol. 5-Nucleotidase (UMP) (EC 3.1.3.5), encoded by I605_RS0122830 or I605_RS0102125 or I605_RS0103660.
- phosphate + Uridine ⇌ alpha-D-Ribose 1-phosphate + uracil in the cytosol. Pyrimidine-Nucleoside Phosphorylase (Uracil) (EC 2.4.2.2, 2.4.2.3), encoded by WP_023623636.1.
- dCMP + H2O → Deoxycytidine + phosphate in the cytosol. 5-Nucleotidase (dCMP) (EC 3.1.3.5, 3.1.3.89), encoded by I605_RS0122830 or I605_RS0102125 or I605_RS0103660.
- Deoxycytidine + H2O + H+ → Deoxyuridine + Ammonium in the cytosol. Deoxycytidine Deaminase (EC 3.5.4.5), encoded by (I605_RS0113610 or WP_015296604.1) or I605_RS0115995.
- CMP + H2O → Cytidine + phosphate in the cytosol. 5-Nucleotidase (CMP) (EC 3.1.3.5, 3.1.3.91), encoded by I605_RS0103660 or I605_RS0102125 or I605_RS0122830.
- Cytidine + H2O + H+ → Ammonium + Uridine in the cytosol. Cytidine Deaminase (EC 3.5.4.5), encoded by (WP_015296604.1 or I605_RS0113610) or I605_RS0115995.
- dTMP + H2O → phosphate + Thymidine in the cytosol. 5-Nucleotidase (dTMP) (EC 3.1.3.35, 3.1.3.5, 3.1.3.89), encoded by I605_RS0103660 or I605_RS0122830 or I605_RS0102125.
- phosphate + Thymidine ⇌ 2-Deoxy-D-ribose 1-phosphate + Thymine in the cytosol. Thymidine Phosphorylase (EC 2.4.2.2, 2.4.2.4), encoded by WP_005494080.1 or I605_RS0118620.